One subsystem of blankName (saracardoso/Metabolic_Models), a genome-scale metabolic model of Homo sapiens: 21 reactions and 78 genes.

reaction | equation | compartment | EC | gene rule | PMID
MAR00787 | glucosylceramide pool + H2O -> ceramide pool + glucose | lysosome | 3.2.1.45 | GBA1 or SAPCD1 | - Closed in the default model.
MAR00794 | dehydroepiandrosterone sulfate + H2O -> dehydroepiandrosterone + H+ + sulfate | cytosol | 3.1.6.2 | STS | - Closed in the default model.
MAR00797 | H2O + SM pool -> ceramide pool + H+ + phosphocholine | lysosome | 3.1.4.12 | SMPD3 or SMPD2 or SMPD4 or SMPD1 or ENPP7 | - Closed in the default model.
MAR00808 | globoside + H2O -> globotriaosylceramide + N-acetylgalactosamine | lysosome | 3.2.1.52 | HEXB or HEXD or HEXA | - Closed in the default model.
MAR00804 | globotriaosylceramide + H2O -> galactose + LacCer pool | lysosome | 3.2.1.52 | HEXB or HEXD or HEXA | - Closed in the default model.
MAR00832 | GM1 + H2O -> galactose + GM2 | lysosome | 3.2.1.23 | LCT and GLB1L and GLB1 and TMPPE | - Closed in the default model.
MAR00835 | GM2 + GM2A -> GM2A-GM2 | lysosome | - | GM2A | - Closed in the default model.
MAR00836 | GM2A-GM2 + H2O -> GM2A + GM3 + N-acetylgalactosamine | lysosome | 3.2.1.52 | HEXB or HEXD or HEXA | - Closed in the default model.
MAR00826 | GM3 + H2O -> LacCer pool + N-acetylneuraminate | lysosome | 3.2.1.18 | NEU2 or NEU3 or NEU4 or NEU1 | - Closed in the default model.
MAR00914 | H2O + psychosine -> galactose + sphingosine | lysosome | 3.2.1.46 | GALC | 8281145 Closed in the default model.
MAR00919 | ceramide pool + UDP-galactose -> D-galactosyl-N-acylsphingosine + H+ + UDP | cytosol | 2.4.1.45 | UGT8 | 9125199, 423891, 423891, 423891, 9125199, 9125199 Closed in the default model.
MAR00924 | D-galactosyl-N-acylsphingosine + UDP-galactose -> digalactosylceramide + H+ + UDP | cytosol | 2.4.1.- | GLT8D1 or B4GALT7 or PIGV or PIGB or POMGNT1 or B4GALT1 or UGGT2 or GALNTL5 or GALNT7 or B4GALT2 or A4GNT or B4GALT6 or PIGZ or GLT8D2 or B4GALT4 or GCNT7 or STT3A or UGGT1 or B4GALNT3 or PIGM or OGT or GBGT1 or B3GNT7 or B4GALT5 or B4GALT3 or B3GALT2 or B3GALNT2 or POGLUT1 or STT3B or B4GALNT2 or MGAT5B or B3GNT2 or B3GALT1 or FUT9 or POFUT3 or QTGAL or B3GNT4 or B3GNT5 or B3GNT8 or B3GNT3 or FUT7 or B4GALNT4 or B3GALT5 or B3GLCT or ALG1L1P or FUT4 or POFUT4 or B3GNT6 or GLT6D1 or MGAT4D or B3GNT9 or ALG1L2 | 7930586, 7930586, 7930586 Closed in the default model.
MAR00920 | ceramide pool + UDP-galactose -> D-galactosyl-N-acylsphingosine + H+ + UDP | Golgi apparatus | 2.4.1.45 | UGT8 | 9125199, 423891, 423891, 423891, 9125199, 9125199 Closed in the default model.
MAR00925 | D-galactosyl-N-acylsphingosine + UDP-galactose -> digalactosylceramide + H+ + UDP | Golgi apparatus | 2.4.1.- | GLT8D1 or B4GALT7 or PIGV or PIGB or POMGNT1 or B4GALT1 or UGGT2 or GALNTL5 or GALNT7 or B4GALT2 or A4GNT or B4GALT6 or PIGZ or GLT8D2 or B4GALT4 or GCNT7 or STT3A or UGGT1 or B4GALNT3 or PIGM or OGT or GBGT1 or B3GNT7 or B4GALT5 or B4GALT3 or B3GALT2 or B3GALNT2 or POGLUT1 or STT3B or B4GALNT2 or MGAT5B or B3GNT2 or B3GALT1 or FUT9 or POFUT3 or QTGAL or B3GNT4 or B3GNT5 or B3GNT8 or B3GNT3 or FUT7 or B4GALNT4 or B3GALT5 or B3GLCT or ALG1L1P or FUT4 or POFUT4 or B3GNT6 or GLT6D1 or MGAT4D or B3GNT9 or ALG1L2 | 7930586, 7930586, 7930586 Closed in the default model.
MAR00921 | ceramide pool + UDP-galactose -> D-galactosyl-N-acylsphingosine + H+ + UDP | endoplasmic reticulum | 2.4.1.45 | UGT8 | 9125199, 423891, 423891, 423891, 9125199, 9125199 Closed in the default model.
MAR00926 | glucosylceramide pool + UDP-galactose -> H+ + LacCer pool + UDP | cytosol | 2.4.1.- | GLT8D1 or B4GALT7 or PIGV or PIGB or POMGNT1 or B4GALT1 or UGGT2 or GALNTL5 or GALNT7 or B4GALT2 or A4GNT or B4GALT6 or PIGZ or GLT8D2 or B4GALT4 or GCNT7 or STT3A or UGGT1 or B4GALNT3 or PIGM or OGT or GBGT1 or B3GNT7 or B4GALT5 or B4GALT3 or B3GALT2 or B3GALNT2 or POGLUT1 or STT3B or B4GALNT2 or MGAT5B or B3GNT2 or B3GALT1 or FUT9 or POFUT3 or QTGAL or B3GNT4 or B3GNT5 or B3GNT8 or B3GNT3 or FUT7 or B4GALNT4 or B3GALT5 or B3GLCT or ALG1L1P or FUT4 or POFUT4 or B3GNT6 or GLT6D1 or MGAT4D or B3GNT9 or ALG1L2 | 11172001, 11172001, 11172001 Closed in the default model.
N-Acylsphingosine Galactosyltransferase | UDP-galactose + ceramide pool -> H+ + UDP + D-galactosyl-N-acylsphingosine | extracellular | 2.4.1.47 | - | 423891, 9125199 Closed in the default model.
N-Acylsphingosine Galactosyltransferase | UDP-galactose + ceramide pool -> H+ + UDP + D-galactosyl-N-acylsphingosine | nucleus | 2.4.1.47 | - | 423891, 9125199 Closed in the default model.
MAR00790 | H2O + sulfatide -> D-galactosyl-N-acylsphingosine + H+ + sulfate | lysosome | 3.1.6.8 | ARSD or ARSA or ARSL | - Closed in the default model.
MAR00792 | D-galactosyl-N-acylsphingosine + PAPS -> H+ + PAP + sulfatide | lysosome | 2.8.2.11 | GAL3ST1 | - Closed in the default model.
MAR00793 | D-galactosyl-N-acylsphingosine + H2O -> ceramide pool + glucose | lysosome | 3.2.1.46 | GALC | - Closed in the default model.

Genes: GBA1, SAPCD1, ARSD, ARSA, ARSL, GAL3ST1, GALC, STS, SMPD3, SMPD2, SMPD4, SMPD1, ENPP7, HEXB, HEXD, HEXA, NEU2, NEU3, NEU4, NEU1, LCT, GLB1L, GLB1, TMPPE, GM2A, UGT8, GLT8D1, B4GALT7, PIGV, PIGB, POMGNT1, B4GALT1, UGGT2, GALNTL5, GALNT7, B4GALT2, A4GNT, B4GALT6, PIGZ, GLT8D2, B4GALT4, GCNT7, STT3A, UGGT1, B4GALNT3, PIGM, OGT, GBGT1, B3GNT7, B4GALT5, B4GALT3, B3GALT2, B3GALNT2, POGLUT1, STT3B, B4GALNT2, MGAT5B, B3GNT2, B3GALT1, FUT9, POFUT3, QTGAL, B3GNT4, B3GNT5, B3GNT8, B3GNT3, FUT7, B4GALNT4, B3GALT5, B3GLCT, ALG1L1P, FUT4, POFUT4, B3GNT6, GLT6D1, MGAT4D, B3GNT9, ALG1L2

Subsystem: Glycosphingolipid metabolism